Pathway: Biosynthesis of amino acids - Corynebacterium pseudogenitalium
KEGG pathway cpsl01230
Organism: Corynebacterium pseudogenitalium (Prokaryotes > Bacteria > Actinomycetota > Corynebacterium)
Projected from a reference pathway through KEGG orthologs, so not all of it need apply to this organism.
Only part of this genome's gene assignments is listed here.
Class: Pathway map

[Valine/isoleucine biosynthesis, pyruvate => valine / 2-oxobutanoate => isoleucine (module M00019, complete in this genome)]
1. Pyruvate => (S)-2-Acetolactate. (S)-2-Acetolactate + CO2 <=> 2 Pyruvate (R00226, EC 2.2.1.6). Catalysed by acetolactate synthase I/II/III large subunit: KBP54_05140; acetolactate synthase I/III small subunit: ilvN (KBP54_05145).
2. (S)-2-Acetolactate <=> 3-Hydroxy-3-methyl-2-oxobutanoic acid (R05071, EC 1.1.1.86). Catalysed by ketol-acid reductoisomerase: ilvC (KBP54_05150).
3. 3-Hydroxy-3-methyl-2-oxobutanoic acid => (R)-2,3-Dihydroxy-3-methylbutanoate. (R)-2,3-Dihydroxy-3-methylbutanoate + NADP+ <=> 3-Hydroxy-3-methyl-2-oxobutanoic acid + NADPH + H+ (R04440, EC 1.1.1.86). Catalysed by ketol-acid reductoisomerase: ilvC.
* Alternative to steps 2-3: (S)-2-Acetolactate => (R)-2,3-Dihydroxy-3-methylbutanoate. (R)-2,3-Dihydroxy-3-methylbutanoate + NADP+ <=> (S)-2-Acetolactate + NADPH + H+ (R04439, EC 1.1.1.86). Catalysed by ketol-acid reductoisomerase: ilvC.
4. (R)-2,3-Dihydroxy-3-methylbutanoate => 3-Methyl-2-oxobutanoic acid. (R)-2,3-Dihydroxy-3-methylbutanoate <=> 3-Methyl-2-oxobutanoic acid + H2O (R04441, EC 4.2.1.9). Catalysed by dihydroxy-acid dehydratase: ilvD (KBP54_05125).
5. 3-Methyl-2-oxobutanoic acid <=> L-Valine. Reaction R01214.
6. New starting compound: 2-Oxobutanoate => (S)-2-Aceto-2-hydroxybutanoate. Pyruvate + 2-Oxobutanoate <=> (S)-2-Aceto-2-hydroxybutanoate + CO2 (R08648, EC 2.2.1.6). Catalysed by acetolactate synthase I/II/III large subunit: KBP54_05140; acetolactate synthase I/III small subunit: ilvN.
7. (S)-2-Aceto-2-hydroxybutanoate <=> (R)-3-Hydroxy-3-methyl-2-oxopentanoate (R05069, EC 1.1.1.86). Catalysed by ketol-acid reductoisomerase: ilvC.
8. (R)-3-Hydroxy-3-methyl-2-oxopentanoate => (R)-2,3-Dihydroxy-3-methylpentanoate. (R)-2,3-Dihydroxy-3-methylpentanoate + NADP+ <=> (R)-3-Hydroxy-3-methyl-2-oxopentanoate + NADPH + H+ (R05068, EC 1.1.1.86). Catalysed by ketol-acid reductoisomerase: ilvC.
9. (R)-2,3-Dihydroxy-3-methylpentanoate => (S)-3-Methyl-2-oxopentanoic acid. (R)-2,3-Dihydroxy-3-methylpentanoate <=> (S)-3-Methyl-2-oxopentanoic acid + H2O (R05070, EC 4.2.1.9). Catalysed by dihydroxy-acid dehydratase: ilvD.
10. (S)-3-Methyl-2-oxopentanoic acid <=> L-Isoleucine. Reaction R02199.

[Histidine biosynthesis, PRPP => histidine (module M00026, complete in this genome)]
1. 5-Phospho-alpha-D-ribose 1-diphosphate => 1-(5-Phospho-D-ribosyl)-ATP. 1-(5-Phospho-D-ribosyl)-ATP + Diphosphate <=> ATP + 5-Phospho-alpha-D-ribose 1-diphosphate (R01071, EC 2.4.2.17). Catalysed by ATP phosphoribosyltransferase: hisG (KBP54_05880).
2. 1-(5-Phospho-D-ribosyl)-ATP => Phosphoribosyl-AMP. 1-(5-Phospho-D-ribosyl)-ATP + H2O <=> Phosphoribosyl-AMP + Diphosphate (R04035, EC 3.6.1.31). Catalysed by phosphoribosyl-ATP pyrophosphohydrolase: KBP54_05885.
3. Phosphoribosyl-AMP => 5-(5-Phospho-D-ribosylaminoformimino)-1-(5-phosphoribosyl)-imidazole-4-carboxamide. Phosphoribosyl-AMP + H2O <=> 5-(5-Phospho-D-ribosylaminoformimino)-1-(5-phosphoribosyl)-imidazole-4-carboxamide (R04037, EC 3.5.4.19). Catalysed by phosphoribosyl-AMP cyclohydrolase: hisI (KBP54_07195).
4. 5-(5-Phospho-D-ribosylaminoformimino)-1-(5-phosphoribosyl)-imidazole-4-carboxamide <=> N-(5'-Phospho-D-1'-ribulosylformimino)-5-amino-1-(5''-phospho-D-ribosyl)-4-imidazolecarboxamide (R04640, EC 5.3.1.16). Catalysed by phosphoribosyl isomerase A: priA (KBP54_07210).
5. N-(5'-Phospho-D-1'-ribulosylformimino)-5-amino-1-(5''-phospho-D-ribosyl)-4-imidazolecarboxamide => D-erythro-1-(Imidazol-4-yl)glycerol 3-phosphate. N-(5'-Phospho-D-1'-ribulosylformimino)-5-amino-1-(5''-phospho-D-ribosyl)-4-imidazolecarboxamide + L-Glutamine <=> D-erythro-1-(Imidazol-4-yl)glycerol 3-phosphate + 1-(5'-Phosphoribosyl)-5-amino-4-imidazolecarboxamide + L-Glutamate (R04558, EC 4.3.2.10). Catalysed by imidazole glycerol-phosphate synthase subunit HisF: hisF (KBP54_07200); imidazole glycerol-phosphate synthase subunit HisH: hisH (KBP54_07215).
6. D-erythro-1-(Imidazol-4-yl)glycerol 3-phosphate => 3-(Imidazol-4-yl)-2-oxopropyl phosphate. D-erythro-1-(Imidazol-4-yl)glycerol 3-phosphate <=> 3-(Imidazol-4-yl)-2-oxopropyl phosphate + H2O (R03457, EC 4.2.1.19). Catalysed by imidazoleglycerol-phosphate dehydratase: hisB (KBP54_07230).
7. 3-(Imidazol-4-yl)-2-oxopropyl phosphate => L-Histidinol phosphate. Reaction R03243.
8. L-Histidinol phosphate => L-Histidinol. L-Histidinol phosphate + H2O <=> L-Histidinol + Orthophosphate (R03013, EC 3.1.3.15). Catalysed by histidinol-phosphatase: hisN (KBP54_03295).
9. L-Histidinol => L-Histidinal. L-Histidinol + NAD+ <=> L-Histidinal + NADH + H+ (R03012, EC 1.1.1.23). Catalysed by histidinol dehydrogenase: hisD (KBP54_07240).
10. L-Histidinal => L-Histidine. L-Histidinal + H2O + NAD+ <=> L-Histidine + NADH + H+ (R01163, EC 1.1.1.23). Catalysed by histidinol dehydrogenase: hisD.

[Lysine biosynthesis, DAP dehydrogenase pathway, aspartate => lysine (module M00526, complete in this genome)]
1. L-Aspartate => 4-Phospho-L-aspartate. Reaction R00480.
2. 4-Phospho-L-aspartate => L-Aspartate 4-semialdehyde. L-Aspartate 4-semialdehyde + Orthophosphate + NADP+ <=> 4-Phospho-L-aspartate + NADPH + H+ (R02291, EC 1.2.1.11). Catalysed by aspartate-semialdehyde dehydrogenase: KBP54_00790.
3. L-Aspartate 4-semialdehyde => (2S,4S)-4-Hydroxy-2,3,4,5-tetrahydrodipicolinate. L-Aspartate 4-semialdehyde + Pyruvate <=> (2S,4S)-4-Hydroxy-2,3,4,5-tetrahydrodipicolinate + H2O (R10147, EC 4.3.3.7). Catalysed by 4-hydroxy-tetrahydrodipicolinate synthase: dapA (KBP54_06815).
4. (2S,4S)-4-Hydroxy-2,3,4,5-tetrahydrodipicolinate => 2,3,4,5-Tetrahydrodipicolinate. 2,3,4,5-Tetrahydrodipicolinate + NAD+ + H2O <=> (2S,4S)-4-Hydroxy-2,3,4,5-tetrahydrodipicolinate + NADH + H+ (R04198, EC 1.17.1.8). Catalysed by 4-hydroxy-tetrahydrodipicolinate reductase: dapB (KBP54_06825). Alternatively: 2,3,4,5-Tetrahydrodipicolinate + NADP+ + H2O <=> (2S,4S)-4-Hydroxy-2,3,4,5-tetrahydrodipicolinate + NADPH + H+ (R04199, EC 1.17.1.8). Catalysed by 4-hydroxy-tetrahydrodipicolinate reductase: dapB.
5. 2,3,4,5-Tetrahydrodipicolinate => L-2-Amino-6-oxoheptanedioate. L-2-Amino-6-oxoheptanedioate <=> 2,3,4,5-Tetrahydrodipicolinate + H2O (R04336). Non-enzymatic.
6. L-2-Amino-6-oxoheptanedioate => meso-2,6-Diaminoheptanedioate. meso-2,6-Diaminoheptanedioate + NADP+ + H2O <=> L-2-Amino-6-oxoheptanedioate + Ammonia + NADPH + H+ (R02755, EC 1.4.1.16). Catalysed by diaminopimelate dehydrogenase: KBP54_10680.
7. meso-2,6-Diaminoheptanedioate => L-Lysine. meso-2,6-Diaminoheptanedioate <=> L-Lysine + CO2 (R00451, EC 4.1.1.20). Catalysed by diaminopimelate decarboxylase: lysA (KBP54_04790).

[Glycolysis, core module involving three-carbon compounds (module M00002, complete in this genome)]
1. Glycerone phosphate <=> D-Glyceraldehyde 3-phosphate. D-Glyceraldehyde 3-phosphate <=> Glycerone phosphate (R01015, EC 5.3.1.1). Catalysed by triosephosphate isomerase (TIM): tpiA (KBP54_06110).
2. D-Glyceraldehyde 3-phosphate <=> 3-Phospho-D-glyceroyl phosphate. D-Glyceraldehyde 3-phosphate + Orthophosphate + NAD+ <=> 3-Phospho-D-glyceroyl phosphate + NADH + H+ (R01061, EC 1.2.1.12). Catalysed by glyceraldehyde 3-phosphate dehydrogenase (phosphorylating): KBP54_03855, gap (KBP54_06120).
3. 3-Phospho-D-glyceroyl phosphate <=> 3-Phospho-D-glycerate. ATP + 3-Phospho-D-glycerate <=> ADP + 3-Phospho-D-glyceroyl phosphate (R01512, EC 2.7.2.3). Catalysed by phosphoglycerate kinase: KBP54_06115.
4. 3-Phospho-D-glycerate <=> 2-Phospho-D-glycerate. 2-Phospho-D-glycerate <=> 3-Phospho-D-glycerate (R01518, EC 5.4.2.11). Catalysed by 2,3-bisphosphoglycerate-dependent phosphoglycerate mutase: KBP54_01195.
5. 2-Phospho-D-glycerate <=> Phosphoenolpyruvate. 2-Phospho-D-glycerate <=> Phosphoenolpyruvate + H2O (R00658, EC 4.2.1.11). Catalysed by enolase 1/2/3: eno (KBP54_08125).
6. Phosphoenolpyruvate => Pyruvate. ATP + Pyruvate <=> ADP + Phosphoenolpyruvate (R00200, EC 2.7.1.40). Catalysed by pyruvate kinase: pyk (KBP54_07175).

[Tryptophan biosynthesis, chorismate => tryptophan (module M00023, complete in this genome)]
1. Chorismate => Anthranilate. Reaction R00985 or R00986.
2. Anthranilate => N-(5-Phospho-D-ribosyl)anthranilate. N-(5-Phospho-D-ribosyl)anthranilate + Diphosphate <=> Anthranilate + 5-Phospho-alpha-D-ribose 1-diphosphate (R01073, EC 2.4.2.18). Catalysed by anthranilate phosphoribosyltransferase: trpD (KBP54_11040).
3. N-(5-Phospho-D-ribosyl)anthranilate <=> 1-(2-Carboxyphenylamino)-1-deoxy-D-ribulose 5-phosphate (R03509, EC 5.3.1.24). Catalysed by indole-3-glycerol phosphate synthase / phosphoribosylanthranilate isomerase: trpCF (KBP54_11045); phosphoribosyl isomerase A: priA.
4. 1-(2-Carboxyphenylamino)-1-deoxy-D-ribulose 5-phosphate => Indoleglycerol phosphate. 1-(2-Carboxyphenylamino)-1-deoxy-D-ribulose 5-phosphate <=> Indoleglycerol phosphate + CO2 + H2O (R03508, EC 4.1.1.48). Catalysed by indole-3-glycerol phosphate synthase / phosphoribosylanthranilate isomerase: trpCF.
5. Indoleglycerol phosphate => L-Tryptophan. L-Serine + Indoleglycerol phosphate <=> L-Tryptophan + D-Glyceraldehyde 3-phosphate + H2O (R02722, EC 4.2.1.20). Catalysed by tryptophan synthase alpha chain: trpA (KBP54_11055); tryptophan synthase beta chain: trpB (KBP54_10820), trpB (KBP54_11050).

[Pentose phosphate pathway, non-oxidative phase, fructose-6P => ribose-5P (module M00007, complete in this genome)]
1. D-Fructose 6-phosphate + D-Glyceraldehyde 3-phosphate <=> D-Erythrose 4-phosphate + D-Xylulose 5-phosphate (R01067, EC 2.2.1.1). Catalysed by transketolase: tkt (KBP54_06080).
2. D-Erythrose 4-phosphate + D-Fructose 6-phosphate <=> Sedoheptulose 7-phosphate + D-Glyceraldehyde 3-phosphate. Sedoheptulose 7-phosphate + D-Glyceraldehyde 3-phosphate <=> D-Erythrose 4-phosphate + D-Fructose 6-phosphate (R08575, EC 2.2.1.2). Catalysed by transaldolase: tal (KBP54_06085).
3. Sedoheptulose 7-phosphate + D-Glyceraldehyde 3-phosphate <=> D-Ribose 5-phosphate + D-Xylulose 5-phosphate (R01641, EC 2.2.1.1). Catalysed by transketolase: tkt.
4. D-Xylulose 5-phosphate <=> D-Ribulose 5-phosphate. D-Ribulose 5-phosphate <=> D-Xylulose 5-phosphate (R01529, EC 5.1.3.1). Catalysed by ribulose-phosphate 3-epimerase: rpe (KBP54_06170).
5. D-Ribulose 5-phosphate <=> D-Ribose 5-phosphate. Reaction R01056.

[Serine biosynthesis, glycerate-3P => serine (module M00020, complete in this genome)]
1. 3-Phospho-D-glycerate <=> 3-Phosphonooxypyruvate. 3-Phospho-D-glycerate + NAD+ <=> 3-Phosphonooxypyruvate + NADH + H+ (R01513, EC 1.1.1.95). Catalysed by D-3-phosphoglycerate dehydrogenase / 2-oxoglutarate reductase: serA (KBP54_05175).
2. 3-Phosphonooxypyruvate <=> O-Phospho-L-serine. O-Phospho-L-serine + 2-Oxoglutarate <=> 3-Phosphonooxypyruvate + L-Glutamate (R04173, EC 2.6.1.52). Catalysed by phosphoserine aminotransferase: serC (KBP54_03465).
3. O-Phospho-L-serine => L-Serine. O-Phospho-L-serine + H2O <=> L-Serine + Orthophosphate (R00582, EC 3.1.3.3). Catalysed by phosphoserine phosphatase: serB (KBP54_08855).

[Cysteine biosynthesis, serine => cysteine (module M00021, complete in this genome)]
1. L-Serine => O-Acetyl-L-serine. L-Serine + Acetyl-CoA <=> O-Acetyl-L-serine + CoA (R00586, EC 2.3.1.30). Catalysed by serine O-acetyltransferase: cysE (KBP54_09025).
2. O-Acetyl-L-serine + Hydrogen sulfide => L-Cysteine. O-Acetyl-L-serine + Hydrogen sulfide <=> L-Cysteine + Acetate (R00897, EC 2.5.1.47). Catalysed by cysteine synthase: cysK (KBP54_09020).

[Proline biosynthesis, glutamate => proline (module M00015, complete in this genome)]
1. L-Glutamate => L-Glutamyl 5-phosphate. ATP + L-Glutamate <=> ADP + L-Glutamyl 5-phosphate (R00239, EC 2.7.2.11). Catalysed by glutamate 5-kinase: proB (KBP54_08490).
2. L-Glutamyl 5-phosphate => L-Glutamate 5-semialdehyde. Reaction R03313.
3. L-Glutamate 5-semialdehyde => (S)-1-Pyrroline-5-carboxylate. L-Glutamate 5-semialdehyde <=> (S)-1-Pyrroline-5-carboxylate + H2O (R03314). Non-enzymatic.
4. (S)-1-Pyrroline-5-carboxylate => L-Proline. L-Proline + NADP+ <=> (S)-1-Pyrroline-5-carboxylate + NADPH + H+ (R01251, EC 1.5.1.2). Catalysed by pyrroline-5-carboxylate reductase: proC (KBP54_01225).

[Shikimate pathway, phosphoenolpyruvate + erythrose-4P => chorismate (module M00022, partly present)]
1. Phosphoenolpyruvate + D-Erythrose 4-phosphate => 2-Dehydro-3-deoxy-D-arabino-heptonate 7-phosphate. Phosphoenolpyruvate + D-Erythrose 4-phosphate + H2O <=> 2-Dehydro-3-deoxy-D-arabino-heptonate 7-phosphate + Orthophosphate (R01826, EC 2.5.1.54). Catalysed by 3-deoxy-7-phosphoheptulonate synthase: KBP54_07515.
2. 2-Dehydro-3-deoxy-D-arabino-heptonate 7-phosphate => 3-Dehydroquinate. 2-Dehydro-3-deoxy-D-arabino-heptonate 7-phosphate <=> 3-Dehydroquinate + Orthophosphate (R03083, EC 4.2.3.4). Catalysed by 3-dehydroquinate synthase: aroB (KBP54_06280).
3. 3-Dehydroquinate => 3-Dehydroshikimate. 3-Dehydroquinate <=> 3-Dehydroshikimate + H2O (R03084, EC 4.2.1.10). Catalysed by 3-dehydroquinate dehydratase II: aroQ (KBP54_06275).
4. 3-Dehydroshikimate => Shikimate. Reaction R02413.
5. Shikimate => Shikimate 3-phosphate. Reaction R02412.
6. Shikimate 3-phosphate => 5-O-(1-Carboxyvinyl)-3-phosphoshikimate. Phosphoenolpyruvate + Shikimate 3-phosphate <=> Orthophosphate + 5-O-(1-Carboxyvinyl)-3-phosphoshikimate (R03460, EC 2.5.1.19). Catalysed by 3-phosphoshikimate 1-carboxyvinyltransferase: aroA (KBP54_02835).
7. 5-O-(1-Carboxyvinyl)-3-phosphoshikimate => Chorismate. 5-O-(1-Carboxyvinyl)-3-phosphoshikimate <=> Chorismate + Orthophosphate (R01714, EC 4.2.3.5). Catalysed by chorismate synthase: aroC (KBP54_06290).

[Threonine biosynthesis, aspartate => homoserine => threonine (module M00018, partly present)]
1. L-Aspartate => 4-Phospho-L-aspartate. Reaction R00480.
2. 4-Phospho-L-aspartate => L-Aspartate 4-semialdehyde. Reaction R02291 (KBP54_00790), as in step 2 of module M00526.
3. L-Aspartate 4-semialdehyde => L-Homoserine. Reaction R01773 or R01775.
4. L-Homoserine => O-Phospho-L-homoserine. ATP + L-Homoserine <=> ADP + O-Phospho-L-homoserine (R01771, EC 2.7.1.39). Catalysed by homoserine kinase: thrB (KBP54_04800).
5. O-Phospho-L-homoserine => L-Threonine. O-Phospho-L-homoserine + H2O <=> L-Threonine + Orthophosphate (R01466, EC 4.2.3.1). Catalysed by threonine synthase: thrC (KBP54_07770).

[Isoleucine biosynthesis, pyruvate => 2-oxobutanoate (module M00535, partly present)]
1. Pyruvate => (R)-2-Methylmalate. Reaction R07399.
2. (R)-2-Methylmalate => 2-Methylmaleate. (R)-2-Methylmalate <=> 2-Methylmaleate + H2O (R03896, EC 4.2.1.35). Catalysed by 3-isopropylmalate/(R)-2-methylmalate dehydratase large subunit: leuC (KBP54_05240); 3-isopropylmalate/(R)-2-methylmalate dehydratase small subunit: leuD (KBP54_05245).
3. 2-Methylmaleate => D-erythro-3-Methylmalate. 2-Methylmaleate + H2O <=> D-erythro-3-Methylmalate (R03898, EC 4.2.1.35). Catalysed by 3-isopropylmalate/(R)-2-methylmalate dehydratase large subunit: leuC; 3-isopropylmalate/(R)-2-methylmalate dehydratase small subunit: leuD.
4. D-erythro-3-Methylmalate => 2-Oxobutanoate. 2-Oxobutanoate + CO2 + NADH + H+ <=> D-erythro-3-Methylmalate + NAD+ (R00994, EC 1.1.1.85). Catalysed by 3-isopropylmalate dehydrogenase: KBP54_05180.

[Formaldehyde assimilation, ribulose monophosphate pathway (module M00345, partly present)]
1. D-Ribulose 5-phosphate + Formaldehyde <=> D-arabino-Hex-3-ulose 6-phosphate. Reaction R05338.
2. D-arabino-Hex-3-ulose 6-phosphate <=> D-Fructose 6-phosphate. Reaction R05339.
3. D-Fructose 6-phosphate <=> D-Fructose 1,6-bisphosphate. ATP + D-Fructose 6-phosphate <=> ADP + D-Fructose 1,6-bisphosphate (R00756, EC 2.7.1.11). Catalysed by ATP-dependent phosphofructokinase / diphosphate-dependent phosphofructokinase: KBP54_05095.
4. D-Fructose 1,6-bisphosphate <=> D-Glyceraldehyde 3-phosphate. D-Fructose 1,6-bisphosphate <=> Glycerone phosphate + D-Glyceraldehyde 3-phosphate (R01068, EC 4.1.2.13). Catalysed by fructose-bisphosphate aldolase, class II: fbaA (KBP54_09780).

[Arginine biosynthesis, ornithine => arginine (module M00844, partly present)]
1. Carbamoyl phosphate + L-Ornithine => L-Citrulline. Carbamoyl phosphate + L-Ornithine <=> Orthophosphate + L-Citrulline (R01398, EC 2.1.3.3). Catalysed by ornithine carbamoyltransferase: argF (KBP54_05505).
2. L-Citrulline + L-Aspartate => N-(L-Arginino)succinate. Reaction R01954.
3. N-(L-Arginino)succinate => L-Arginine + Fumarate. N-(L-Arginino)succinate <=> Fumarate + L-Arginine (R01086, EC 4.3.2.1). Catalysed by argininosuccinate lyase: argH (KBP54_05520).

[Further reactions]
* L-Homoserine => O-Succinyl-L-homoserine. Succinyl-CoA + L-Homoserine <=> CoA + O-Succinyl-L-homoserine (R01777, EC 2.3.1.46). Catalysed by homoserine O-acetyltransferase/O-succinyltransferase: KBP54_02445.
* L-Cystathionine => L-Homocysteine. L-Cystathionine + H2O <=> L-Homocysteine + Ammonia + Pyruvate (R01286, EC 4.4.1.13). Catalysed by cysteine-S-conjugate beta-lyase: KBP54_08330.
* N-Acetyl-L-glutamate => N-Acetyl-L-glutamate 5-phosphate. ATP + N-Acetyl-L-glutamate <=> ADP + N-Acetyl-L-glutamate 5-phosphate (R02649, EC 2.7.2.8). Catalysed by acetylglutamate kinase: argB (KBP54_03165).
* N-Acetyl-L-glutamate 5-phosphate => N-Acetyl-L-glutamate 5-semialdehyde. N-Acetyl-L-glutamate 5-semialdehyde + Orthophosphate + NADP+ <=> N-Acetyl-L-glutamate 5-phosphate + NADPH + H+ (R03443, EC 1.2.1.38). Catalysed by N-acetyl-gamma-glutamyl-phosphate reductase: argC (KBP54_03155).
* L-Threonine => 2-Oxobutanoate. L-Threonine <=> 2-Oxobutanoate + Ammonia (R00996, EC 4.3.1.19). Catalysed by threonine dehydratase: ilvA (KBP54_07305).
* L-Methionine => S-Adenosyl-L-methionine. Orthophosphate + Diphosphate + S-Adenosyl-L-methionine <=> ATP + L-Methionine + H2O (R00177, EC 2.5.1.6). Catalysed by S-adenosylmethionine synthetase: metK (KBP54_06195).
* Prephenate => Phenylpyruvate. Prephenate <=> Phenylpyruvate + H2O + CO2 (R01373, EC 4.2.1.51). Catalysed by prephenate dehydratase: pheA (KBP54_10275).
* Citrate <=> Isocitrate (R01324, EC 4.2.1.3). Catalysed by aconitate hydratase A / 2-methylisocitrate dehydratase: acnA (KBP54_05970).
* L-Arogenate => L-Phenylalanine. L-Arogenate <=> L-Phenylalanine + H2O + CO2 (R00691, EC 4.2.1.51). Catalysed by prephenate dehydratase: pheA.
* D-Ribose 5-phosphate => 5-Phospho-alpha-D-ribose 1-diphosphate. ATP + D-Ribose 5-phosphate <=> AMP + 5-Phospho-alpha-D-ribose 1-diphosphate (R01049, EC 2.7.6.1). Catalysed by ribose-phosphate pyrophosphokinase: KBP54_03945.
* 3-Methyl-2-oxobutanoic acid => alpha-Isopropylmalate. alpha-Isopropylmalate + CoA <=> Acetyl-CoA + 3-Methyl-2-oxobutanoic acid + H2O (R01213, EC 2.3.3.13). Catalysed by 2-isopropylmalate synthase: leuA (KBP54_00775).
* alpha-Isopropylmalate => (2R,3S)-3-Isopropylmalate. (2R,3S)-3-Isopropylmalate <=> alpha-Isopropylmalate (R10170, EC 4.2.1.33). Catalysed by 3-isopropylmalate/(R)-2-methylmalate dehydratase large subunit: leuC; 3-isopropylmalate/(R)-2-methylmalate dehydratase small subunit: leuD.
* (2R,3S)-3-Isopropylmalate => 4-Methyl-2-oxopentanoate. (2R,3S)-3-Isopropylmalate + NAD+ <=> 4-Methyl-2-oxopentanoate + CO2 + NADH + H+ (R10052, EC 1.1.1.85). Catalysed by 3-isopropylmalate dehydrogenase: KBP54_05180.
* L-Aspartate => L-Asparagine. ATP + L-Aspartate + L-Glutamine + H2O <=> AMP + Diphosphate + L-Asparagine + L-Glutamate (R00578, EC 6.3.5.4). Catalysed by asparagine synthase (glutamine-hydrolysing): asnB (KBP54_07585).
* L-Serine => Pyruvate. L-Serine <=> Pyruvate + Ammonia (R00220, EC 4.3.1.19). Catalysed by threonine dehydratase: ilvA.
* 2-Oxoglutarate <=> L-Glutamate. L-Alanine + 2-Oxoglutarate <=> Pyruvate + L-Glutamate (R00258, EC 2.6.1.2). Catalysed by alanine-synthesizing transaminase: KBP54_09905.
* (S)-1-Pyrroline-5-carboxylate => L-Proline. L-Proline + NAD+ <=> (S)-1-Pyrroline-5-carboxylate + NADH + H+ (R01248, EC 1.5.1.2). Catalysed by pyrroline-5-carboxylate reductase: proC.
* O-Phospho-L-serine => L-Cysteine. O-Phospho-L-serine + Hydrogen sulfide <=> L-Cysteine + Orthophosphate (R07274, EC 2.5.1.47). Catalysed by cysteine synthase: cysK.
* L-Histidinol => L-Histidine. L-Histidinol + 2 NAD+ + H2O <=> L-Histidine + 2 NADH + 2 H+ (R01158, EC 1.1.1.23). Catalysed by histidinol dehydrogenase: hisD.

[Modules complete in this genome]
* Lysine biosynthesis, DAP dehydrogenase pathway, aspartate => lysine (M00526)
* Valine/isoleucine biosynthesis, pyruvate => valine / 2-oxobutanoate => isoleucine (M00019)
* Serine biosynthesis, glycerate-3P => serine (M00020)
* Cysteine biosynthesis, serine => cysteine (M00021)
* Tryptophan biosynthesis, chorismate => tryptophan (M00023)
* Histidine biosynthesis, PRPP => histidine (M00026)
* Ornithine biosynthesis, glutamate => ornithine (M00028)
* Citrate cycle, first carbon oxidation, oxaloacetate => 2-oxoglutarate (M00010)
* Glycolysis, core module involving three-carbon compounds (M00002)
* PRPP biosynthesis, ribose-5P => PRPP (M00005)
* Pentose phosphate pathway, non-oxidative phase, fructose-6P => ribose-5P (M00007)
* Proline biosynthesis, glutamate => proline (M00015)
* Isoleucine biosynthesis, threonine => 2-oxobutanoate => isoleucine (M00570)
* Leucine biosynthesis, 2-oxoisovalerate => 2-oxoisocaproate (M00432)
